One subsystem of E. coli iJR904 (bioasp/meneco-pp), a genome-scale metabolic model of an organism or community that the file does not name: 9 reactions.
The model file names no subsystems; reactions are grouped by the subsystem or pathway that their identifiers have in BiGG, VMH, KEGG or MetaCyc, so a group may be only a fragment of its pathway.

reaction | equation | compartment | EC | gene rule | PMID
Murein crosslinking transpeptidase 1A:(A2pm->D-ala) (periplasm) | Two linked disacharide pentapeptide murein units (uncrosslinked, middle of chain) => Two disacharide linked murein units, pentapeptide crosslinked tetrapeptide (A2pm->D-ala) (middle of chain) + ala-D | periplasm | - | - | -
Murein L,D-carboxypeptidase (murein5px4p) (periplasm) | H2O + Two disacharide linked murein units, pentapeptide crosslinked tetrapeptide (A2pm->D-ala) (middle of chain) => D-Alanyl-D-alanine + Two disacharide linked murein units, tripeptide crosslinked tetrapeptide (A2pm->D-ala) (middle of chain) | periplasm | 3.4.17.13 | - | -
Murein D,D-carboxypeptidase (murein5p5p) (periplasm) | H2O + Two linked disacharide pentapeptide murein units (uncrosslinked, middle of chain) => Two linked disacharide pentapeptide and tetrapeptide murein units (uncrosslinked, middle of chain) + ala-D | periplasm | 3.4.16.4 | - | -
Murein D,D-carboxypeptidase (murein5p3p) (periplasm) | H2O + Two linked disacharide pentapeptide and tripeptide murein units (uncrosslinked, middle of chain) => Two linked disacharide tetrapeptide and tripeptide murein units (uncrosslinked, middle of chain) + ala-D | periplasm | 3.4.16.4 | - | -
Murein L,D-carboxypeptidase (murein4p3p) (periplasm) | H2O + Two linked disacharide tetrapeptide and tripeptide murein units (uncrosslinked, middle of chain) => Two linked disacharide tripeptide murein units (uncrosslinked, middle of chain) + ala-D | periplasm | 3.4.17.13 | - | -
Murein L,D-carboxypeptidase (murein4p4p) (periplasm) | H2O + Two linked disacharide tetrapeptide murein units (uncrosslinked, middle of chain) => Two linked disacharide tetrapeptide and tripeptide murein units (uncrosslinked, middle of chain) + ala-D | periplasm | 3.4.17.13 | - | -
Murein L,D-carboxypeptidase (murein5px3p) (periplasm) | H2O + Two disacharide linked murein units, pentapeptide corsslinked tripeptide (A2pm->A2pm) (middle of chain) => D-Alanyl-D-alanine + Two disacharide linked murein units, tripeptide crosslinked tripeptide (A2pm->A2pm) (middle of chain) | periplasm | 3.4.17.13 | - | -
Murein polymerizing transglycosylase 2 (three linked units) | Undecaprenyl-diphospho-N-acetylmuramoyl-(N-acetylglucosamine)-L-ala-D-glu-meso-2,6-diaminopimeloyl-D-ala-D-ala [cytosol] + Two linked disacharide pentapeptide murein units (uncrosslinked, middle of chain) [periplasm] => Three linked disacharide pentapeptide murein units (uncrosslinked, middle of chain) [periplasm] + H+ [cytosol] + Undecaprenyl diphosphate [cytosol] | several | - | - | -
Murein crosslinking transpeptidase 1A:(A2pm->D-ala) (periplasm) | Three linked disacharide pentapeptide murein units (uncrosslinked, middle of chain) => Three disacharide linked murein units (pentapeptide crosslinked tetrapeptide (A2pm->D-ala) tetrapeptide corsslinked tetrapeptide (A2pm->D-ala)) (middle of chain) + 2 ala-D | periplasm | - | - | -

Subsystem: Murein Biosynthesis